One subsystem of AAA027E14_SEED_model (celawson87/reverseEcology), a genome-scale metabolic model of an organism or community that the file does not name: 10 reactions and 9 genes.
The model file names no subsystems; reactions are grouped by the subsystem or pathway that their identifiers have in BiGG, VMH, KEGG or MetaCyc, so a group may be only a fragment of its pathway.

1. ATP:deoxyuridine 5'-phosphotransferase, EC 2.7.1.21
   Deoxyuridine + ATP <=> dUMP + ADP  (cytosol_0)
   Genes: AAA027E14_CDS_716

2. ATP:thymidine 5'-phosphotransferase, EC 2.7.1.21
   ATP + Thymidine <=> dTMP + ADP  (cytosol_0)
   Genes: AAA027E14_CDS_716

3. UMP:pyrophosphate phosphoribosyltransferase, EC 2.4.2.9
   Uracil + PRPP => UMP + PPi  (cytosol_0)
   Genes: AAA027E14_CDS_173 and AAA027E14_CDS_173

4. Uracil hydro-lyase (adding D-ribose 5-phosphate), EC 4.2.1.70
   Uracil + ribose-5-phosphate => H2O + Pseudouridine 5'-phosphate  (cytosol_0)
   Genes: unknown gene and AAA027E14_CDS_192

5. (S)-Dihydroorotate:oxygen oxidoreductase, EC 1.3.99.11
   S-Dihydroorotate + O2 => Orotate + H2O2  (cytosol_0)
   Genes: unknown gene and AAA027E14_CDS_168

6. (S)-Dihydroorotate amidohydrolase, EC 3.5.2.3
   H2O + S-Dihydroorotate <=> H+ + N-Carbamoyl-L-aspartate  (cytosol_0)
   Genes: AAA027E14_CDS_171

7. N-Carbamoyl-beta-alanine amidohydrolase, EC 3.5.1.6
   2 H+ + H2O + 3-Ureidopropanoate => beta-Alanine + NH3 + CO2  (cytosol_0)
   Genes: AAA027E14_CDS_459

8. 3-Ureidoisobutyrate amidohydrolase, EC 3.5.1.6
   2 H+ + H2O + 3-Ureidoisobutyrate => 3-Aminoisobutanoate + NH3 + CO2  (cytosol_0)
   Genes: AAA027E14_CDS_459

9. Carbon-dioxide:L-glutamine amido-ligase (ADP-forming,, EC 6.3.5.5
   2 ATP + H2O + L-Glutamine + H2CO3 => H+ + Phosphate + Carbamoylphosphate + L-Glutamate + 2 ADP  (cytosol_0)
   Genes: AAA027E14_CDS_170 and AAA027E14_CDS_169

10. Carbamoyl-phosphate:L-aspartate carbamoyltransferase, EC 2.1.3.2
   L-Aspartate + Carbamoylphosphate => 2 H+ + Phosphate + N-Carbamoyl-L-aspartate  (cytosol_0)
   Genes: AAA027E14_CDS_172

Genes: AAA027E14_CDS_172, AAA027E14_CDS_716, AAA027E14_CDS_173, AAA027E14_CDS_192, AAA027E14_CDS_168, AAA027E14_CDS_171, AAA027E14_CDS_459, AAA027E14_CDS_170, AAA027E14_CDS_169

Subsystem: Pyrimidine metabolism